Phosphatidate phosphatase LPIN1 (gene LPIN1, UniProt Q14693, HMDBP11805, locus 2p25.1); also called Lipin-1 (part 37 of 86)

Organism: Homo sapiens

Pathways
De Novo Triacylglycerol Biosynthesis TG(20:0/i-12:0/i-13:0) (SMP34088); De Novo Triacylglycerol Biosynthesis TG(20:0/i-12:0/i-14:0) (SMP34089); De Novo Triacylglycerol Biosynthesis TG(20:0/i-12:0/i-15:0) (SMP34090); De Novo Triacylglycerol Biosynthesis TG(20:0/i-12:0/i-16:0) (SMP34091); De Novo Triacylglycerol Biosynthesis TG(20:0/i-12:0/i-17:0) (SMP34092); De Novo Triacylglycerol Biosynthesis TG(20:0/i-12:0/i-18:0) (SMP34093); De Novo Triacylglycerol Biosynthesis TG(20:0/i-12:0/i-19:0) (SMP34094); De Novo Triacylglycerol Biosynthesis TG(20:0/i-12:0/i-20:0) (SMP34095); De Novo Triacylglycerol Biosynthesis TG(20:0/i-12:0/i-21:0) (SMP34096); De Novo Triacylglycerol Biosynthesis TG(20:0/i-12:0/i-22:0) (SMP34097); De Novo Triacylglycerol Biosynthesis TG(20:0/i-12:0/i-24:0) (SMP34098); De Novo Triacylglycerol Biosynthesis TG(20:0/i-13:0/10:0) (SMP34099); De Novo Triacylglycerol Biosynthesis TG(20:0/i-13:0/12:0) (SMP34100); De Novo Triacylglycerol Biosynthesis TG(20:0/i-13:0/13:0) (SMP34101); De Novo Triacylglycerol Biosynthesis TG(20:0/i-13:0/14:0) (SMP34102); De Novo Triacylglycerol Biosynthesis TG(20:0/i-13:0/15:0) (SMP34103); De Novo Triacylglycerol Biosynthesis TG(20:0/i-13:0/16:0) (SMP34104); De Novo Triacylglycerol Biosynthesis TG(20:0/i-13:0/17:0) (SMP34105); De Novo Triacylglycerol Biosynthesis TG(20:0/i-13:0/18:0) (SMP34106); De Novo Triacylglycerol Biosynthesis TG(20:0/i-13:0/19:0) (SMP34107); De Novo Triacylglycerol Biosynthesis TG(20:0/i-13:0/21:0) (SMP34108); De Novo Triacylglycerol Biosynthesis TG(20:0/i-13:0/22:0) (SMP34109); De Novo Triacylglycerol Biosynthesis TG(20:0/i-13:0/8:0) (SMP34110); De Novo Triacylglycerol Biosynthesis TG(20:0/i-13:0/a-13:0) (SMP34111); De Novo Triacylglycerol Biosynthesis TG(20:0/i-13:0/a-15:0) (SMP34112); De Novo Triacylglycerol Biosynthesis TG(20:0/i-13:0/a-17:0) (SMP34113); De Novo Triacylglycerol Biosynthesis TG(20:0/i-13:0/a-21:0) (SMP34114); De Novo Triacylglycerol Biosynthesis TG(20:0/i-13:0/a-25:0) (SMP34115); De Novo Triacylglycerol Biosynthesis TG(20:0/i-13:0/i-12:0) (SMP34116); De Novo Triacylglycerol Biosynthesis TG(20:0/i-13:0/i-13:0) (SMP34117); De Novo Triacylglycerol Biosynthesis TG(20:0/i-13:0/i-14:0) (SMP34118); De Novo Triacylglycerol Biosynthesis TG(20:0/i-13:0/i-15:0) (SMP34119); De Novo Triacylglycerol Biosynthesis TG(20:0/i-13:0/i-16:0) (SMP34120); De Novo Triacylglycerol Biosynthesis TG(20:0/i-13:0/i-17:0) (SMP34121); De Novo Triacylglycerol Biosynthesis TG(20:0/i-13:0/i-18:0) (SMP34122); De Novo Triacylglycerol Biosynthesis TG(20:0/i-13:0/i-19:0) (SMP34123); De Novo Triacylglycerol Biosynthesis TG(20:0/i-13:0/i-20:0) (SMP34124); De Novo Triacylglycerol Biosynthesis TG(20:0/i-13:0/i-21:0) (SMP34125); De Novo Triacylglycerol Biosynthesis TG(20:0/i-13:0/i-22:0) (SMP34126); De Novo Triacylglycerol Biosynthesis TG(20:0/i-13:0/i-24:0) (SMP34127); De Novo Triacylglycerol Biosynthesis TG(20:0/i-14:0/10:0) (SMP34128); De Novo Triacylglycerol Biosynthesis TG(20:0/i-14:0/12:0) (SMP34129); De Novo Triacylglycerol Biosynthesis TG(20:0/i-14:0/13:0) (SMP34130); De Novo Triacylglycerol Biosynthesis TG(20:0/i-14:0/14:0) (SMP34131); De Novo Triacylglycerol Biosynthesis TG(20:0/i-14:0/15:0) (SMP34132); De Novo Triacylglycerol Biosynthesis TG(20:0/i-14:0/16:0) (SMP34133); De Novo Triacylglycerol Biosynthesis TG(20:0/i-14:0/17:0) (SMP34134); De Novo Triacylglycerol Biosynthesis TG(20:0/i-14:0/18:0) (SMP34135); De Novo Triacylglycerol Biosynthesis TG(20:0/i-14:0/19:0) (SMP34136); De Novo Triacylglycerol Biosynthesis TG(20:0/i-14:0/21:0) (SMP34137); De Novo Triacylglycerol Biosynthesis TG(20:0/i-14:0/22:0) (SMP34138); De Novo Triacylglycerol Biosynthesis TG(20:0/i-14:0/8:0) (SMP34139); De Novo Triacylglycerol Biosynthesis TG(20:0/i-14:0/a-13:0) (SMP34140); De Novo Triacylglycerol Biosynthesis TG(20:0/i-14:0/a-15:0) (SMP34141); De Novo Triacylglycerol Biosynthesis TG(20:0/i-14:0/a-17:0) (SMP34142); De Novo Triacylglycerol Biosynthesis TG(20:0/i-14:0/a-21:0) (SMP34143); De Novo Triacylglycerol Biosynthesis TG(20:0/i-14:0/a-25:0) (SMP34144); De Novo Triacylglycerol Biosynthesis TG(20:0/i-14:0/i-12:0) (SMP34145); De Novo Triacylglycerol Biosynthesis TG(20:0/i-14:0/i-13:0) (SMP34146); De Novo Triacylglycerol Biosynthesis TG(20:0/i-14:0/i-14:0) (SMP34147); De Novo Triacylglycerol Biosynthesis TG(20:0/i-14:0/i-15:0) (SMP34148); De Novo Triacylglycerol Biosynthesis TG(20:0/i-14:0/i-16:0) (SMP34149); De Novo Triacylglycerol Biosynthesis TG(20:0/i-14:0/i-17:0) (SMP34150); De Novo Triacylglycerol Biosynthesis TG(20:0/i-14:0/i-18:0) (SMP34151); De Novo Triacylglycerol Biosynthesis TG(20:0/i-14:0/i-19:0) (SMP34152); De Novo Triacylglycerol Biosynthesis TG(20:0/i-14:0/i-20:0) (SMP34153); De Novo Triacylglycerol Biosynthesis TG(20:0/i-14:0/i-21:0) (SMP34154); De Novo Triacylglycerol Biosynthesis TG(20:0/i-14:0/i-22:0) (SMP34155); De Novo Triacylglycerol Biosynthesis TG(20:0/i-14:0/i-24:0) (SMP34156); De Novo Triacylglycerol Biosynthesis TG(20:0/i-15:0/10:0) (SMP34157); De Novo Triacylglycerol Biosynthesis TG(20:0/i-15:0/12:0) (SMP34158); De Novo Triacylglycerol Biosynthesis TG(20:0/i-15:0/13:0) (SMP34159); De Novo Triacylglycerol Biosynthesis TG(20:0/i-15:0/14:0) (SMP34160); De Novo Triacylglycerol Biosynthesis TG(20:0/i-15:0/15:0) (SMP34161); De Novo Triacylglycerol Biosynthesis TG(20:0/i-15:0/16:0) (SMP34162); De Novo Triacylglycerol Biosynthesis TG(20:0/i-15:0/17:0) (SMP34163); De Novo Triacylglycerol Biosynthesis TG(20:0/i-15:0/18:0) (SMP34164); De Novo Triacylglycerol Biosynthesis TG(20:0/i-15:0/19:0) (SMP34165); De Novo Triacylglycerol Biosynthesis TG(20:0/i-15:0/21:0) (SMP34166); De Novo Triacylglycerol Biosynthesis TG(20:0/i-15:0/22:0) (SMP34167); De Novo Triacylglycerol Biosynthesis TG(20:0/i-15:0/8:0) (SMP34168); De Novo Triacylglycerol Biosynthesis TG(20:0/i-15:0/a-13:0) (SMP34169); De Novo Triacylglycerol Biosynthesis TG(20:0/i-15:0/a-15:0) (SMP34170); De Novo Triacylglycerol Biosynthesis TG(20:0/i-15:0/a-17:0) (SMP34171); De Novo Triacylglycerol Biosynthesis TG(20:0/i-15:0/a-21:0) (SMP34172); De Novo Triacylglycerol Biosynthesis TG(20:0/i-15:0/a-25:0) (SMP34173); De Novo Triacylglycerol Biosynthesis TG(20:0/i-15:0/i-12:0) (SMP34174); De Novo Triacylglycerol Biosynthesis TG(20:0/i-15:0/i-13:0) (SMP34175); De Novo Triacylglycerol Biosynthesis TG(20:0/i-15:0/i-14:0) (SMP34176); De Novo Triacylglycerol Biosynthesis TG(20:0/i-15:0/i-15:0) (SMP34177); De Novo Triacylglycerol Biosynthesis TG(20:0/i-15:0/i-16:0) (SMP34178); De Novo Triacylglycerol Biosynthesis TG(20:0/i-15:0/i-17:0) (SMP34179); De Novo Triacylglycerol Biosynthesis TG(20:0/i-15:0/i-18:0) (SMP34180); De Novo Triacylglycerol Biosynthesis TG(20:0/i-15:0/i-19:0) (SMP34181); De Novo Triacylglycerol Biosynthesis TG(20:0/i-15:0/i-20:0) (SMP34182); De Novo Triacylglycerol Biosynthesis TG(20:0/i-15:0/i-21:0) (SMP34183); De Novo Triacylglycerol Biosynthesis TG(20:0/i-15:0/i-22:0) (SMP34184); De Novo Triacylglycerol Biosynthesis TG(20:0/i-15:0/i-24:0) (SMP34185); De Novo Triacylglycerol Biosynthesis TG(20:0/i-16:0/10:0) (SMP34186); De Novo Triacylglycerol Biosynthesis TG(20:0/i-16:0/12:0) (SMP34187); De Novo Triacylglycerol Biosynthesis TG(20:0/i-16:0/13:0) (SMP34188); De Novo Triacylglycerol Biosynthesis TG(20:0/i-16:0/14:0) (SMP34189); De Novo Triacylglycerol Biosynthesis TG(20:0/i-16:0/15:0) (SMP34190); De Novo Triacylglycerol Biosynthesis TG(20:0/i-16:0/16:0) (SMP34191); De Novo Triacylglycerol Biosynthesis TG(20:0/i-16:0/17:0) (SMP34192); De Novo Triacylglycerol Biosynthesis TG(20:0/i-16:0/18:0) (SMP34193); De Novo Triacylglycerol Biosynthesis TG(20:0/i-16:0/19:0) (SMP34194); De Novo Triacylglycerol Biosynthesis TG(20:0/i-16:0/21:0) (SMP34195); De Novo Triacylglycerol Biosynthesis TG(20:0/i-16:0/22:0) (SMP34196); De Novo Triacylglycerol Biosynthesis TG(20:0/i-16:0/8:0) (SMP34197); De Novo Triacylglycerol Biosynthesis TG(20:0/i-16:0/a-13:0) (SMP34198); De Novo Triacylglycerol Biosynthesis TG(20:0/i-16:0/a-15:0) (SMP34199); De Novo Triacylglycerol Biosynthesis TG(20:0/i-16:0/a-17:0) (SMP34200); De Novo Triacylglycerol Biosynthesis TG(20:0/i-16:0/a-21:0) (SMP34201); De Novo Triacylglycerol Biosynthesis TG(20:0/i-16:0/a-25:0) (SMP34202); De Novo Triacylglycerol Biosynthesis TG(20:0/i-16:0/i-12:0) (SMP34203); De Novo Triacylglycerol Biosynthesis TG(20:0/i-16:0/i-13:0) (SMP34204); De Novo Triacylglycerol Biosynthesis TG(20:0/i-16:0/i-14:0) (SMP34205); De Novo Triacylglycerol Biosynthesis TG(20:0/i-16:0/i-15:0) (SMP34206); De Novo Triacylglycerol Biosynthesis TG(20:0/i-16:0/i-16:0) (SMP34207); De Novo Triacylglycerol Biosynthesis TG(20:0/i-16:0/i-17:0) (SMP34208); De Novo Triacylglycerol Biosynthesis TG(20:0/i-16:0/i-18:0) (SMP34209); De Novo Triacylglycerol Biosynthesis TG(20:0/i-16:0/i-19:0) (SMP34210); De Novo Triacylglycerol Biosynthesis TG(20:0/i-16:0/i-20:0) (SMP34211); De Novo Triacylglycerol Biosynthesis TG(20:0/i-16:0/i-21:0) (SMP34212); De Novo Triacylglycerol Biosynthesis TG(20:0/i-16:0/i-22:0) (SMP34213); De Novo Triacylglycerol Biosynthesis TG(20:0/i-16:0/i-24:0) (SMP34214); De Novo Triacylglycerol Biosynthesis TG(20:0/i-17:0/10:0) (SMP34215); De Novo Triacylglycerol Biosynthesis TG(20:0/i-17:0/12:0) (SMP34216); De Novo Triacylglycerol Biosynthesis TG(20:0/i-17:0/13:0) (SMP34217); De Novo Triacylglycerol Biosynthesis TG(20:0/i-17:0/14:0) (SMP34218); De Novo Triacylglycerol Biosynthesis TG(20:0/i-17:0/15:0) (SMP34219); De Novo Triacylglycerol Biosynthesis TG(20:0/i-17:0/16:0) (SMP34220); De Novo Triacylglycerol Biosynthesis TG(20:0/i-17:0/17:0) (SMP34221); De Novo Triacylglycerol Biosynthesis TG(20:0/i-17:0/18:0) (SMP34222); De Novo Triacylglycerol Biosynthesis TG(20:0/i-17:0/19:0) (SMP34223); De Novo Triacylglycerol Biosynthesis TG(20:0/i-17:0/21:0) (SMP34224); De Novo Triacylglycerol Biosynthesis TG(20:0/i-17:0/22:0) (SMP34225); De Novo Triacylglycerol Biosynthesis TG(20:0/i-17:0/8:0) (SMP34226); De Novo Triacylglycerol Biosynthesis TG(20:0/i-17:0/a-13:0) (SMP34227); De Novo Triacylglycerol Biosynthesis TG(20:0/i-17:0/a-15:0) (SMP34228); De Novo Triacylglycerol Biosynthesis TG(20:0/i-17:0/a-17:0) (SMP34229); De Novo Triacylglycerol Biosynthesis TG(20:0/i-17:0/a-21:0) (SMP34230); De Novo Triacylglycerol Biosynthesis TG(20:0/i-17:0/a-25:0) (SMP34231); De Novo Triacylglycerol Biosynthesis TG(20:0/i-17:0/i-12:0) (SMP34232); De Novo Triacylglycerol Biosynthesis TG(20:0/i-17:0/i-13:0) (SMP34233); De Novo Triacylglycerol Biosynthesis TG(20:0/i-17:0/i-14:0) (SMP34234); De Novo Triacylglycerol Biosynthesis TG(20:0/i-17:0/i-15:0) (SMP34235); De Novo Triacylglycerol Biosynthesis TG(20:0/i-17:0/i-16:0) (SMP34236); De Novo Triacylglycerol Biosynthesis TG(20:0/i-17:0/i-17:0) (SMP34237); De Novo Triacylglycerol Biosynthesis TG(20:0/i-17:0/i-18:0) (SMP34238); De Novo Triacylglycerol Biosynthesis TG(20:0/i-17:0/i-19:0) (SMP34239); De Novo Triacylglycerol Biosynthesis TG(20:0/i-17:0/i-20:0) (SMP34240); De Novo Triacylglycerol Biosynthesis TG(20:0/i-17:0/i-21:0) (SMP34241); De Novo Triacylglycerol Biosynthesis TG(20:0/i-17:0/i-22:0) (SMP34242); De Novo Triacylglycerol Biosynthesis TG(20:0/i-17:0/i-24:0) (SMP34243); De Novo Triacylglycerol Biosynthesis TG(20:0/i-18:0/10:0) (SMP34244); De Novo Triacylglycerol Biosynthesis TG(20:0/i-18:0/12:0) (SMP34245); De Novo Triacylglycerol Biosynthesis TG(20:0/i-18:0/13:0) (SMP34246); De Novo Triacylglycerol Biosynthesis TG(20:0/i-18:0/14:0) (SMP34247); De Novo Triacylglycerol Biosynthesis TG(20:0/i-18:0/15:0) (SMP34248); De Novo Triacylglycerol Biosynthesis TG(20:0/i-18:0/16:0) (SMP34249); De Novo Triacylglycerol Biosynthesis TG(20:0/i-18:0/17:0) (SMP34250); De Novo Triacylglycerol Biosynthesis TG(20:0/i-18:0/18:0) (SMP34251); De Novo Triacylglycerol Biosynthesis TG(20:0/i-18:0/19:0) (SMP34252); De Novo Triacylglycerol Biosynthesis TG(20:0/i-18:0/21:0) (SMP34253); De Novo Triacylglycerol Biosynthesis TG(20:0/i-18:0/22:0) (SMP34254); De Novo Triacylglycerol Biosynthesis TG(20:0/i-18:0/8:0) (SMP34255); De Novo Triacylglycerol Biosynthesis TG(20:0/i-18:0/a-13:0) (SMP34256); De Novo Triacylglycerol Biosynthesis TG(20:0/i-18:0/a-15:0) (SMP34257); De Novo Triacylglycerol Biosynthesis TG(20:0/i-18:0/a-17:0) (SMP34258); De Novo Triacylglycerol Biosynthesis TG(20:0/i-18:0/a-21:0) (SMP34259); De Novo Triacylglycerol Biosynthesis TG(20:0/i-18:0/a-25:0) (SMP34260); De Novo Triacylglycerol Biosynthesis TG(20:0/i-18:0/i-12:0) (SMP34261); De Novo Triacylglycerol Biosynthesis TG(20:0/i-18:0/i-13:0) (SMP34262); De Novo Triacylglycerol Biosynthesis TG(20:0/i-18:0/i-14:0) (SMP34263); De Novo Triacylglycerol Biosynthesis TG(20:0/i-18:0/i-15:0) (SMP34264); De Novo Triacylglycerol Biosynthesis TG(20:0/i-18:0/i-16:0) (SMP34265); De Novo Triacylglycerol Biosynthesis TG(20:0/i-18:0/i-17:0) (SMP34266); De Novo Triacylglycerol Biosynthesis TG(20:0/i-18:0/i-18:0) (SMP34267); De Novo Triacylglycerol Biosynthesis TG(20:0/i-18:0/i-19:0) (SMP34268); De Novo Triacylglycerol Biosynthesis TG(20:0/i-18:0/i-20:0) (SMP34269); De Novo Triacylglycerol Biosynthesis TG(20:0/i-18:0/i-21:0) (SMP34270); De Novo Triacylglycerol Biosynthesis TG(20:0/i-18:0/i-22:0) (SMP34271); De Novo Triacylglycerol Biosynthesis TG(20:0/i-18:0/i-24:0) (SMP34272); De Novo Triacylglycerol Biosynthesis TG(20:0/i-19:0/10:0) (SMP34273); De Novo Triacylglycerol Biosynthesis TG(20:0/i-19:0/12:0) (SMP34274); De Novo Triacylglycerol Biosynthesis TG(20:0/i-19:0/13:0) (SMP34275); De Novo Triacylglycerol Biosynthesis TG(20:0/i-19:0/14:0) (SMP34276); De Novo Triacylglycerol Biosynthesis TG(20:0/i-19:0/15:0) (SMP34277); De Novo Triacylglycerol Biosynthesis TG(20:0/i-19:0/16:0) (SMP34278); De Novo Triacylglycerol Biosynthesis TG(20:0/i-19:0/17:0) (SMP34279); De Novo Triacylglycerol Biosynthesis TG(20:0/i-19:0/18:0) (SMP34280); De Novo Triacylglycerol Biosynthesis TG(20:0/i-19:0/19:0) (SMP34281); De Novo Triacylglycerol Biosynthesis TG(20:0/i-19:0/21:0) (SMP34282); De Novo Triacylglycerol Biosynthesis TG(20:0/i-19:0/22:0) (SMP34283); De Novo Triacylglycerol Biosynthesis TG(20:0/i-19:0/8:0) (SMP34284); De Novo Triacylglycerol Biosynthesis TG(20:0/i-19:0/a-13:0) (SMP34285); De Novo Triacylglycerol Biosynthesis TG(20:0/i-19:0/a-15:0) (SMP34286); De Novo Triacylglycerol Biosynthesis TG(20:0/i-19:0/a-17:0) (SMP34287); De Novo Triacylglycerol Biosynthesis TG(20:0/i-19:0/a-21:0) (SMP34288); De Novo Triacylglycerol Biosynthesis TG(20:0/i-19:0/a-25:0) (SMP34289); De Novo Triacylglycerol Biosynthesis TG(20:0/i-19:0/i-12:0) (SMP34290); De Novo Triacylglycerol Biosynthesis TG(20:0/i-19:0/i-13:0) (SMP34291); De Novo Triacylglycerol Biosynthesis TG(20:0/i-19:0/i-14:0) (SMP34292); De Novo Triacylglycerol Biosynthesis TG(20:0/i-19:0/i-15:0) (SMP34293); De Novo Triacylglycerol Biosynthesis TG(20:0/i-19:0/i-16:0) (SMP34294); De Novo Triacylglycerol Biosynthesis TG(20:0/i-19:0/i-17:0) (SMP34295); De Novo Triacylglycerol Biosynthesis TG(20:0/i-19:0/i-18:0) (SMP34296); De Novo Triacylglycerol Biosynthesis TG(20:0/i-19:0/i-19:0) (SMP34297); De Novo Triacylglycerol Biosynthesis TG(20:0/i-19:0/i-20:0) (SMP34298); De Novo Triacylglycerol Biosynthesis TG(20:0/i-19:0/i-21:0) (SMP34299); De Novo Triacylglycerol Biosynthesis TG(20:0/i-19:0/i-22:0) (SMP34300); De Novo Triacylglycerol Biosynthesis TG(20:0/i-19:0/i-24:0) (SMP34301); De Novo Triacylglycerol Biosynthesis TG(20:0/i-20:0/10:0) (SMP34302); De Novo Triacylglycerol Biosynthesis TG(20:0/i-20:0/12:0) (SMP34303); De Novo Triacylglycerol Biosynthesis TG(20:0/i-20:0/13:0) (SMP34304); De Novo Triacylglycerol Biosynthesis TG(20:0/i-20:0/14:0) (SMP34305); De Novo Triacylglycerol Biosynthesis TG(20:0/i-20:0/15:0) (SMP34306); De Novo Triacylglycerol Biosynthesis TG(20:0/i-20:0/16:0) (SMP34307); De Novo Triacylglycerol Biosynthesis TG(20:0/i-20:0/17:0) (SMP34308); De Novo Triacylglycerol Biosynthesis TG(20:0/i-20:0/18:0) (SMP34309); De Novo Triacylglycerol Biosynthesis TG(20:0/i-20:0/19:0) (SMP34310); De Novo Triacylglycerol Biosynthesis TG(20:0/i-20:0/21:0) (SMP34311); De Novo Triacylglycerol Biosynthesis TG(20:0/i-20:0/22:0) (SMP34312); De Novo Triacylglycerol Biosynthesis TG(20:0/i-20:0/8:0) (SMP34313); De Novo Triacylglycerol Biosynthesis TG(20:0/i-20:0/a-13:0) (SMP34314); De Novo Triacylglycerol Biosynthesis TG(20:0/i-20:0/a-15:0) (SMP34315); De Novo Triacylglycerol Biosynthesis TG(20:0/i-20:0/a-17:0) (SMP34316); De Novo Triacylglycerol Biosynthesis TG(20:0/i-20:0/a-21:0) (SMP34317); De Novo Triacylglycerol Biosynthesis TG(20:0/i-20:0/a-25:0) (SMP34318); De Novo Triacylglycerol Biosynthesis TG(20:0/i-20:0/i-12:0) (SMP34319); De Novo Triacylglycerol Biosynthesis TG(20:0/i-20:0/i-13:0) (SMP34320); De Novo Triacylglycerol Biosynthesis TG(20:0/i-20:0/i-14:0) (SMP34321); De Novo Triacylglycerol Biosynthesis TG(20:0/i-20:0/i-15:0) (SMP34322); De Novo Triacylglycerol Biosynthesis TG(20:0/i-20:0/i-16:0) (SMP34323); De Novo Triacylglycerol Biosynthesis TG(20:0/i-20:0/i-17:0) (SMP34324); De Novo Triacylglycerol Biosynthesis TG(20:0/i-20:0/i-18:0) (SMP34325); De Novo Triacylglycerol Biosynthesis TG(20:0/i-20:0/i-19:0) (SMP34326); De Novo Triacylglycerol Biosynthesis TG(20:0/i-20:0/i-20:0) (SMP34327); De Novo Triacylglycerol Biosynthesis TG(20:0/i-20:0/i-21:0) (SMP34328); De Novo Triacylglycerol Biosynthesis TG(20:0/i-20:0/i-22:0) (SMP34329); De Novo Triacylglycerol Biosynthesis TG(20:0/i-20:0/i-24:0) (SMP34330); De Novo Triacylglycerol Biosynthesis TG(20:0/i-21:0/10:0) (SMP34331); De Novo Triacylglycerol Biosynthesis TG(20:0/i-21:0/12:0) (SMP34332); De Novo Triacylglycerol Biosynthesis TG(20:0/i-21:0/13:0) (SMP34333); De Novo Triacylglycerol Biosynthesis TG(20:0/i-21:0/14:0) (SMP34334); De Novo Triacylglycerol Biosynthesis TG(20:0/i-21:0/15:0) (SMP34335); De Novo Triacylglycerol Biosynthesis TG(20:0/i-21:0/16:0) (SMP34336); De Novo Triacylglycerol Biosynthesis TG(20:0/i-21:0/17:0) (SMP34337); De Novo Triacylglycerol Biosynthesis TG(20:0/i-21:0/18:0) (SMP34338); De Novo Triacylglycerol Biosynthesis TG(20:0/i-21:0/19:0) (SMP34339); De Novo Triacylglycerol Biosynthesis TG(20:0/i-21:0/21:0) (SMP34340); De Novo Triacylglycerol Biosynthesis TG(20:0/i-21:0/22:0) (SMP34341); De Novo Triacylglycerol Biosynthesis TG(20:0/i-21:0/8:0) (SMP34342); De Novo Triacylglycerol Biosynthesis TG(20:0/i-21:0/a-13:0) (SMP34343); De Novo Triacylglycerol Biosynthesis TG(20:0/i-21:0/a-15:0) (SMP34344); De Novo Triacylglycerol Biosynthesis TG(20:0/i-21:0/a-17:0) (SMP34345); De Novo Triacylglycerol Biosynthesis TG(20:0/i-21:0/a-21:0) (SMP34346); De Novo Triacylglycerol Biosynthesis TG(20:0/i-21:0/a-25:0) (SMP34347); De Novo Triacylglycerol Biosynthesis TG(20:0/i-21:0/i-12:0) (SMP34348); De Novo Triacylglycerol Biosynthesis TG(20:0/i-21:0/i-13:0) (SMP34349); De Novo Triacylglycerol Biosynthesis TG(20:0/i-21:0/i-14:0) (SMP34350); De Novo Triacylglycerol Biosynthesis TG(20:0/i-21:0/i-15:0) (SMP34351); De Novo Triacylglycerol Biosynthesis TG(20:0/i-21:0/i-16:0) (SMP34352); De Novo Triacylglycerol Biosynthesis TG(20:0/i-21:0/i-17:0) (SMP34353); De Novo Triacylglycerol Biosynthesis TG(20:0/i-21:0/i-18:0) (SMP34354); De Novo Triacylglycerol Biosynthesis TG(20:0/i-21:0/i-19:0) (SMP34355); De Novo Triacylglycerol Biosynthesis TG(20:0/i-21:0/i-20:0) (SMP34356); De Novo Triacylglycerol Biosynthesis TG(20:0/i-21:0/i-21:0) (SMP34357); De Novo Triacylglycerol Biosynthesis TG(20:0/i-21:0/i-22:0) (SMP34358); De Novo Triacylglycerol Biosynthesis TG(20:0/i-21:0/i-24:0) (SMP34359); De Novo Triacylglycerol Biosynthesis TG(20:0/i-22:0/10:0) (SMP34360); De Novo Triacylglycerol Biosynthesis TG(20:0/i-22:0/12:0) (SMP34361); De Novo Triacylglycerol Biosynthesis TG(20:0/i-22:0/13:0) (SMP34362); De Novo Triacylglycerol Biosynthesis TG(20:0/i-22:0/14:0) (SMP34363); De Novo Triacylglycerol Biosynthesis TG(20:0/i-22:0/15:0) (SMP34364); De Novo Triacylglycerol Biosynthesis TG(20:0/i-22:0/16:0) (SMP34365); De Novo Triacylglycerol Biosynthesis TG(20:0/i-22:0/17:0) (SMP34366); De Novo Triacylglycerol Biosynthesis TG(20:0/i-22:0/18:0) (SMP34367); De Novo Triacylglycerol Biosynthesis TG(20:0/i-22:0/19:0) (SMP34368); De Novo Triacylglycerol Biosynthesis TG(20:0/i-22:0/21:0) (SMP34369); De Novo Triacylglycerol Biosynthesis TG(20:0/i-22:0/22:0) (SMP34370); De Novo Triacylglycerol Biosynthesis TG(20:0/i-22:0/8:0) (SMP34371); De Novo Triacylglycerol Biosynthesis TG(20:0/i-22:0/a-13:0) (SMP34372); De Novo Triacylglycerol Biosynthesis TG(20:0/i-22:0/a-15:0) (SMP34373); De Novo Triacylglycerol Biosynthesis TG(20:0/i-22:0/a-17:0) (SMP34374); De Novo Triacylglycerol Biosynthesis TG(20:0/i-22:0/a-21:0) (SMP34375); De Novo Triacylglycerol Biosynthesis TG(20:0/i-22:0/a-25:0) (SMP34376); De Novo Triacylglycerol Biosynthesis TG(20:0/i-22:0/i-12:0) (SMP34377); De Novo Triacylglycerol Biosynthesis TG(20:0/i-22:0/i-13:0) (SMP34378); De Novo Triacylglycerol Biosynthesis TG(20:0/i-22:0/i-14:0) (SMP34379); De Novo Triacylglycerol Biosynthesis TG(20:0/i-22:0/i-15:0) (SMP34380); De Novo Triacylglycerol Biosynthesis TG(20:0/i-22:0/i-16:0) (SMP34381); De Novo Triacylglycerol Biosynthesis TG(20:0/i-22:0/i-17:0) (SMP34382); De Novo Triacylglycerol Biosynthesis TG(20:0/i-22:0/i-18:0) (SMP34383); De Novo Triacylglycerol Biosynthesis TG(20:0/i-22:0/i-19:0) (SMP34384); De Novo Triacylglycerol Biosynthesis TG(20:0/i-22:0/i-20:0) (SMP34385); De Novo Triacylglycerol Biosynthesis TG(20:0/i-22:0/i-21:0) (SMP34386); De Novo Triacylglycerol Biosynthesis TG(20:0/i-22:0/i-22:0) (SMP34387); De Novo Triacylglycerol Biosynthesis TG(20:0/i-22:0/i-24:0) (SMP34388); De Novo Triacylglycerol Biosynthesis TG(20:0/i-24:0/10:0) (SMP34389); De Novo Triacylglycerol Biosynthesis TG(20:0/i-24:0/12:0) (SMP34390); De Novo Triacylglycerol Biosynthesis TG(20:0/i-24:0/13:0) (SMP34391); De Novo Triacylglycerol Biosynthesis TG(20:0/i-24:0/14:0) (SMP34392); De Novo Triacylglycerol Biosynthesis TG(20:0/i-24:0/15:0) (SMP34393); De Novo Triacylglycerol Biosynthesis TG(20:0/i-24:0/16:0) (SMP34394); De Novo Triacylglycerol Biosynthesis TG(20:0/i-24:0/17:0) (SMP34395); De Novo Triacylglycerol Biosynthesis TG(20:0/i-24:0/18:0) (SMP34396); De Novo Triacylglycerol Biosynthesis TG(20:0/i-24:0/19:0) (SMP34397); De Novo Triacylglycerol Biosynthesis TG(20:0/i-24:0/21:0) (SMP34398); De Novo Triacylglycerol Biosynthesis TG(20:0/i-24:0/22:0) (SMP34399); De Novo Triacylglycerol Biosynthesis TG(20:0/i-24:0/8:0) (SMP34400); De Novo Triacylglycerol Biosynthesis TG(20:0/i-24:0/a-13:0) (SMP34401); De Novo Triacylglycerol Biosynthesis TG(20:0/i-24:0/a-15:0) (SMP34402); De Novo Triacylglycerol Biosynthesis TG(20:0/i-24:0/a-17:0) (SMP34403); De Novo Triacylglycerol Biosynthesis TG(20:0/i-24:0/a-21:0) (SMP34404); De Novo Triacylglycerol Biosynthesis TG(20:0/i-24:0/a-25:0) (SMP34405); De Novo Triacylglycerol Biosynthesis TG(20:0/i-24:0/i-12:0) (SMP34406); De Novo Triacylglycerol Biosynthesis TG(20:0/i-24:0/i-13:0) (SMP34407)